One subsystem of filtered-Reactions.tbl (DriesClose/Validation-PaRMMoSaHN), a genome-scale metabolic model of an organism or community that the file does not name: 6 reactions and 3 genes.

1. UDPglucose 4-epimerase, EC 5.1.3.2
   UDP-glucose <-> UDP-galactose  (cytosol)
   Genes: KDHFCO_11600
   MetaNetX MNXR105057

2. UDPglucose:alpha-D-galactose-1-phosphate uridylyltransferase, EC 2.7.7.12
   UDP-glucose + D-Galactose 1-phosphate <-> Glucose-1-phosphate + UDP-galactose  (cytosol)
   Genes: KDHFCO_11605
   MetaNetX MNXR105090

3. UDP-N-acetyl-D-glucosamine 4-epimerase, EC 5.1.3.2
   UDP-N-acetylglucosamine <-> UDP-N-acetyl-D-galactosamine  (cytosol)
   Genes: KDHFCO_11600
   KEGG R00418; MetaNetX MNXR105027

4. ATP:D-galactose 1-phosphotransferase, EC 2.7.1.6
   ATP + Galactose -> H+ + ADP + D-Galactose 1-phosphate  (cytosol)
   Genes: KDHFCO_11610
   KEGG R01092; MetaNetX MNXR99985

5. dTDPglucose 4-epimerase, EC 5.1.3.2
   dTDPglucose <-> dTDP-galactose  (cytosol)
   Genes: KDHFCO_11600
   KEGG R02984; MetaNetX MNXR107867

6. ATP:D-galactose 1-phosphotransferase, EC 2.7.1.6
   ATP + beta D-Galactose -> H+ + ADP + D-Galactose 1-phosphate  (cytosol)
   Genes: KDHFCO_11610

Genes: KDHFCO_11600, KDHFCO_11605, KDHFCO_11610

Subsystem: D-galactose degradation I (Leloir pathway)